GCF_001423465 (apachecolab/GEM-Generation-Pipeline): Starch and sucrose metabolism
Organism: an organism or community that the file does not name
11 reactions and 8 genes.
The model file names no subsystems; reactions are grouped by the subsystem or pathway that their identifiers have in BiGG, VMH, KEGG or MetaCyc, so a group may be only a fragment of its pathway.

- Cellobiose + H2O <-> 2 D-Glucose in the cytosol. Beta-glucosidase (EC 3.2.1.21, 3.2.1.74), encoded by WP_056844533.1.
- H2O + Maltose 6'-phosphate <-> D-Glucose 6-phosphate + D-Glucose in the cytosol. Maltose 6  phosphate glucosidase (EC 3.2.1.122), no gene assigned.
- 4 ADPglucose -> 4 ADP + Glycogen 4 units linear glucan + 4 H+ in the cytosol. Glycogen synthase  ADPGlc   4 units, encoded by WP_049860157.1.
- Glycogen 4 units linear glucan -> Branching glycogen 4 units in the cytosol. 1 4 alpha glucan branching enzyme  glyg4n   bglyg4n, encoded by WP_056842531.1.
- Branching glycogen 4 units + 4 Phosphate -> 4 D-Glucose 1-phosphate in the cytosol. Glycogen phosphorylase  4 units, encoded by WP_056844447.1.
- Branching glycogen 4 units -> Glycogen 4 units linear glucan in the cytosol. Glycogen debranching enzyme  bglyg4n   glyg4n, encoded by WP_056842534.1.
- Glycogen 4 units linear glucan + 4 Phosphate -> 4 D-Glucose 1-phosphate in the cytosol. Glycogen phosphorylase  4 units, encoded by WP_056844447.1.
- Branching glycogen 4 units + H2O -> Maltotetraose in the cytosol. Isoamylase, encoded by WP_056842534.1.
- ATP + Maltose <-> ADP + H+ + Alpha-maltose 1-phosphate in the cytosol. RXN-12960, encoded by WP_056842530.1.
- 2 Alpha-maltose 1-phosphate -> Glycogen 4 units linear glucan + 2 Phosphate in the cytosol. Maltosyltransferase  4 units specific, encoded by WP_056842529.1.
- Maltose + Phosphate -> H2O + Maltose 6'-phosphate in the cytosol. MNXR86162, encoded by WP_236690508.1.